formaldehyde assimilation I (serine pathway) in an organism or community that the file does not name
Subsystem of GCA_025148125.1 (dienerlab/2026_strain_course), a genome-scale metabolic model of an organism or community that the file does not name. It holds 8 reactions and 5 genes.

- H+ + 1,3-Bisphospho-D-glycerate -> DPG in the cytosol. 3-phospho-D-glycerate 1,2-phosphomutase (EC 5.4.2.11), no gene assigned.
- H2O + DPG -> Phosphate + 2 H+ + 3-Phosphoglycerate in the cytosol. 2,3-bisphospho-D-glycerate 2-phosphohydrolase (EC 5.4.2.11), no gene assigned.
- 2-Phospho-D-glycerate <-> 3-Phosphoglycerate in the cytosol. 2-Phospho-D-glycerate 2,3-phosphomutase (EC 5.4.2.12), encoded by CP102267_1_2724.
- 3-Phospho-D-erythronate <-> H2O + Phosphoenol-4-deoxy-3-tetrulosonate in the cytosol. 3-Phospho-D-erythronate hydro-lyase (EC 4.2.1.11), encoded by CP102267_1_1180 or CP102267_1_1818.
- ATP + Glycerate -> H+ + ADP + 2-Phospho-D-glycerate in the cytosol. ATP:(R)-glycerate 2-phosphotransferase (EC 2.7.1.165), encoded by CP102267_1_3721.
- 2-Phospho-D-glycerate <-> H2O + Phosphoenolpyruvate in the cytosol. 2-phospho-D-glycerate hydro-lyase (phosphoenolpyruvate-forming) (EC 4.2.1.11), encoded by CP102267_1_1180 or CP102267_1_1818.
- H2O + Glycine + 5-10-Methylenetetrahydrofolate <-> L-Serine + Tetrahydrofolate in the cytosol. 5,10-Methylenetetrahydrofolate:glycine hydroxymethyltransferase (EC 2.1.2.1), encoded by CP102267_1_958.
- L-Serine + H4MPT -> H2O + Glycine + 5,10-Methylenetetrahydromethanopterin in the cytosol. 5,10-methylenetetrahydromethanopterin:glycine hydroxymethyltransferase (EC 2.1.2.1), encoded by CP102267_1_958. Closed in the default model.

Genes: CP102267_1_1180, CP102267_1_1818, CP102267_1_958, CP102267_1_2724, CP102267_1_3721